84521.0 (lanl/friendlyNets): Reactions with no subsystem (part 1 of 2)
Organism: Dolosicoccus paucivorans
177 reactions and 165 genes.

1. DNA replication (rxn13783_c0)
   → DNA replication  (cytosol)
   Genes: (WP_102227814.1 and WP_102227490.1 and (WP_092085849.1 or WP_092084556.1) and WP_092085554.1 and WP_244900208.1 and WP_234970829.1 and WP_102227488.1 and WP_092084967.1 and WP_102227605.1 and WP_092084118.1 and WP_102227487.1 and WP_159427603.1 and WP_092084567.1 and WP_102227726.1 and WP_092084896.1 and WP_102227902.1) or WP_102227297.1 or WP_092084795.1 or WP_102227999.1

2. biomass (bio1)
   0.00719528 Siroheme + 0.0544956 L-Tryptophan + 0.00309563 glycerol teichoic acid (n=45), linked, unsubstituted + 0.0251172 Phosphatidylglycerol dioctadecanoyl + 0.00309563 Stearoyllipoteichoic acid (n=24), linked, glucose substituted + 0.0251172 phosphatidylethanolamine dioctadecanoyl + 0.0251172 Stearoylcardiolipin (B. subtilis) + 0.00309563 glycerol teichoic acid (n=45), linked, D-ala substituted + 0.00309563 tcam + 0.00719528 Ca2+ + 0.00309563 Stearoyllipoteichoic acid (n=24), linked, D-alanine substituted + 0.00719528 Cl- + 0.00719528 5-Methyltetrahydrofolate + 0.00309563 glycerol teichoic acid (n=45), linked, glucose substituted + 0.00719528 Co2+ + 0.0116907 dGTP + 0.00719528 S-Adenosyl-L-methionine + 0.409331 Glycine + 0.176189 L-Phenylalanine + RNA transcription + Protein biosynthesis + 0.161028 L-Proline + 0.00719528 Calomide + 0.00719528 Mn2+ + 0.00719528 Tetrahydrofolate + 0.00719528 FAD + 0.0151845 TTP + 0.0424026 GTP + 0.11104 L-Tyrosine + 0.186842 L-Threonine + 0.00309563 Stearoyllipoteichoic acid (n=24), linked, unsubstituted + 0.267561 L-Alanine + 0.00719528 Sulfate + 0.0261242 CTP + 0.261005 L-Glutamine + 41.2914 ATP + 0.00719528 NADP + 0.056954 L-Cysteine + 0.00719528 Fe2+ + 0.00719528 BIOT + 0.193398 L-Arginine + 0.00719528 Heme + 0.00719528 Putrescine + 0.34746 L-Leucine + 0.00719528 UDP-N-acetylglucosamine + 0.00719528 CoA + 0.00719528 ACP + 0.00719528 Spermidine + 0.00309563 Stearoyllipoteichoic acid (n=24), linked, N-acetyl-D-glucosamine + 0.148326 L-Aspartate + 0.00719528 TPP + 0.00719528 Mg + 0.00309563 Bactoprenyl diphosphate + 0.00719528 NAD + DNA replication + 0.261005 L-Glutamate + 0.00309563 Peptidoglycan polymer (n subunits) + 0.0151845 dATP + 0.00719528 FMN + 0.00719528 K+ + 0.216753 L-Serine + 0.00719528 GSH + 0.00719528 Zn2+ + 0.00719528 Menaquinone 8 + 0.307716 L-Valine + 0.148326 L-Asparagine + 41.257 H+ + 0.0819482 L-Histidine + 0.113498 L-Methionine + 0.0116907 dCTP + 0.00719528 Riboflavin + 0.270429 L-Isoleucine + 0.0282247 UTP + 0.00719528 fe3 + 0.323695 L-Lysine + 0.00719528 10-Formyltetrahydrofolate + 0.00719528 Ubiquinone-8 + 0.00719528 Cu2+ + 0.00719528 Pyridoxal phosphate + 0.00719528 2-Demethylmenaquinone 8 → 0.00719528 Cobinamide + 0.00719528 Dimethylbenzimidazole + Biomass + 41.2498 Phosphate + 0.00719528 apo-ACP + 41.257 ADP + 0.0123825 Peptidoglycan polymer (n-1 subunits) + 45.354 H2O + 0.184897 PPi  (cytosol)

3. Peptidoglycan subunit synthesis (rxn10199_c0)
   Peptidoglycan polymer (n-1 subunits) + Undecaprenyl-diphospho-N-acetylmuramoyl--N-acetylglucosamine-L-ala-D-glu-meso-2-6-diaminopimeloyl-D-ala-D-ala ⇌ Bactoprenyl diphosphate + Peptidoglycan polymer (n subunits)  (cytosol)
   Genes: WP_102227972.1 or WP_102227296.1 or WP_102227864.1

4. Teichoic acid (glucose substituted) export (rxn10195_c0), EC 3.6.3.40
   Prenol-45n teichoic acid-glucose substituted + Peptidoglycan polymer (n-1 subunits) → H+ + Undecaprenylphosphate + glycerol teichoic acid (n=45), linked, glucose substituted  (cytosol)

5. Teichoic acid (unsubstituted) export (rxn10194_c0), EC 3.6.3.40
   Prenol-45n teichoic acid + Peptidoglycan polymer (n-1 subunits) → H+ + Undecaprenylphosphate + glycerol teichoic acid (n=45), linked, unsubstituted  (cytosol)

6. Teichoic acid (D-alanine substituted) export (rxn10196_c0), EC 3.6.3.40
   Prenol-45n teichoic acid-alanine substituted + Peptidoglycan polymer (n-1 subunits) → H+ + Undecaprenylphosphate + glycerol teichoic acid (n=45), linked, D-ala substituted  (cytosol)

7. aminopeptidase (rxn12637_c0), EC 3.4.13.18
   gly-asp-L + H2O ⇌ L-Aspartate + Glycine  (cytosol)
   Genes: WP_102227648.1 or WP_092083912.1 or WP_092084426.1

8. Gly-Phe aminopeptidase (rxn12846_c0), EC 3.4.11.2
   Gly-Phe + H2O ⇌ L-Phenylalanine + Glycine  (cytosol)
   Genes: WP_102227648.1 or WP_092083912.1 or WP_092084426.1

9. aminopeptidase (rxn12641_c0), EC 3.4.13.18
   L-alanylglycine + H2O ⇌ L-Alanine + Glycine  (cytosol)
   Genes: WP_102227648.1 or WP_092083912.1 or WP_092084426.1

10. Gly-Try aminopeptidase (rxn12847_c0), EC 3.4.11.2
   Gly-Tyr + H2O ⇌ L-Tyrosine + Glycine  (cytosol)
   Genes: WP_102227648.1 or WP_092083912.1 or WP_092084426.1

11. aminopeptidase (rxn12646_c0), EC 3.4.13.18
   Gly-Gln + H2O ⇌ Glycine + L-Glutamine  (cytosol)
   Genes: WP_102227648.1 or WP_092083912.1 or WP_092084426.1

12. Gly-Cys aminopeptidase (rxn12844_c0), EC 3.4.11.2
   Gly-Cys + H2O ⇌ Glycine + L-Cysteine  (cytosol)
   Genes: WP_102227648.1 or WP_092083912.1 or WP_092084426.1

13. methionyl aminopeptidase (rxn12634_c0)
   gly-glu-L + H2O ⇌ L-Glutamate + Glycine  (cytosol)
   Genes: WP_102227648.1 or WP_092083912.1 or WP_092084426.1

14. 10-Formyltetrahydrofolate:L-glutamate ligase (ADP-forming) (rxn01210_c0), EC 6.3.2.12, 6.3.2.17
   10-Formyltetrahydrofolate + ATP + L-Glutamate → 10-Formyl-THF-L-glutamate + ADP + Phosphate + H+  (cytosol)
   Genes: (WP_102227908.1 or WP_102227302.1) and (WP_102227908.1 or WP_102227302.1)

15. methionyl aminopeptidase (rxn12640_c0)
   ala-L-glu-L + H2O ⇌ L-Glutamate + L-Alanine  (cytosol)
   Genes: WP_102227648.1 or WP_092083912.1 or WP_092084426.1

16. methionyl aminopeptidase (rxn12644_c0)
   ala-L-Thr-L + H2O ⇌ L-Threonine + L-Alanine  (cytosol)
   Genes: WP_102227648.1 or WP_092083912.1 or WP_092084426.1

17. aminopeptidase (rxn12639_c0), EC 3.4.13.18
   Ala-Gln + H2O ⇌ L-Alanine + L-Glutamine  (cytosol)
   Genes: WP_102227648.1 or WP_092083912.1 or WP_092084426.1

18. aminopeptidase (rxn12633_c0), EC 3.4.13.18
   ala-L-asp-L + H2O ⇌ L-Alanine + L-Aspartate  (cytosol)
   Genes: WP_102227648.1 or WP_092083912.1 or WP_092084426.1

19. aminopeptidase (rxn12642_c0), EC 3.4.13.18
   Ala-His + H2O ⇌ L-Histidine + L-Alanine  (cytosol)
   Genes: WP_102227648.1 or WP_092083912.1 or WP_092084426.1

20. methionyl aminopeptidase (rxn12636_c0)
   met-L-ala-L + H2O + H+ ⇌ L-Alanine + L-Methionine  (cytosol)
   Genes: WP_102227648.1 or WP_092083912.1 or WP_092084426.1

21. aminopeptidase (rxn12635_c0), EC 3.4.13.18
   Gly-Met + H2O ⇌ Glycine + L-Methionine  (cytosol)
   Genes: WP_102227648.1 or WP_092083912.1 or WP_092084426.1

22. Gly-Leu aminopeptidase (rxn12845_c0), EC 3.4.11.2
   Gly-Leu + H2O ⇌ Glycine + L-Leucine  (cytosol)
   Genes: WP_102227648.1 or WP_092083912.1 or WP_092084426.1

23. methionyl aminopeptidase (rxn12645_c0)
   gly-asn-L + H2O ⇌ L-Asparagine + Glycine  (cytosol)
   Genes: WP_102227648.1 or WP_092083912.1 or WP_092084426.1

24. 1-tetradecanoyl-sn-glycerol 3-phosphate O-acyltransferase (n-C14:0) (rxn08084_c0), EC 2.3.1.51
   Myristoyl-ACP + 1-tetradecanoyl-sn-glycerol 3-phosphate + H+ → ACP + 1,2-ditetradecanoyl-sn-glycerol 3-phosphate  (cytosol)
   Genes: WP_092087058.1

25. acyl-[acyl-carrier-protein] synthetase  (n-C16:1) (rxn08017_c0), EC 6.2.1.20
   hexadecenoate + ATP + ACP → AMP + Hexadecenoyl-ACP + PPi + 2 H+  (cytosol)
   Genes: WP_143338755.1 or WP_102227597.1

26. 1-hexadec-7-enoyl-sn-glycerol 3-phosphate O-acyltransferase (n-C16:1) (rxn08087_c0), EC 2.3.1.51
   1-hexadec-9-enoyl-sn-glycerol 3-phosphate + H+ + Hexadecenoyl-ACP → ACP + 1,2-dihexadec-9-enoyl-sn-glycerol 3-phosphate  (cytosol)
   Genes: WP_092087058.1

27. laurate-[acyl-carrier-protein] ligase (rxn08020_c0), EC 6.2.1.20
   ddca + ATP + ACP → PPi + AMP + H+ + Dodecanoyl-ACP  (cytosol)
   Genes: WP_143338755.1 or WP_102227597.1

28. 1-tetradecanoyl-sn-glycerol 3-phosphate O-acyltransferase (n-C12:0) (rxn08083_c0), EC 2.3.1.51
   Dodecanoyl-ACP + 1-dodecanoyl-sn-glycerol 3-phosphate + H+ → 1,2-didodecanoyl-sn-glycerol 3-phosphate + ACP  (cytosol)
   Genes: WP_092087058.1

29. acyl-[acyl-carrier-protein] synthetase  (n-C14:1) (rxn08015_c0), EC 6.2.1.20
   tetradecenoate + ATP + ACP → PPi + AMP + 2 H+ + Tetradecenoyl-ACP  (cytosol)
   Genes: WP_143338755.1 or WP_102227597.1

30. 1-tetradec-7-enoyl-sn-glycerol 3-phosphate O-acyltransferase (n-C14:1) (rxn08085_c0), EC 2.3.1.51
   Tetradecenoyl-ACP + 1-tetradec-7-enoyl-sn-glycerol 3-phosphate + H+ → ACP + 1,2-ditetradec-7-enoyl-sn-glycerol 3-phosphate  (cytosol)
   Genes: WP_092087058.1

31. CDP-diacylglycerol synthetase (n-C14:1) (rxn08308_c0), EC 2.7.7.41
   CTP + 1,2-ditetradec-7-enoyl-sn-glycerol 3-phosphate → CDP-1,2-ditetradec-7-enoylglycerol + PPi + H+  (cytosol)
   Genes: WP_092084791.1

32. Phosphatidylglycerol synthase (n-C14:1) (rxn09110_c0), EC 2.7.8.5
   Glycerol-3-phosphate + CDP-1,2-ditetradec-7-enoylglycerol ⇌ Phosphatidylglycerophosphate ditetradec-7-enoyl + CMP  (cytosol)
   Genes: WP_092086613.1

33. glycerol-3-phosphate acyltransferase (C14:1) (rxn08548_c0), EC 2.3.1.15
   2 H+ + Glycerol-3-phosphate + Tetradecenoyl-ACP → ACP + 1-tetradec-7-enoyl-sn-glycerol 3-phosphate  (cytosol)
   Genes: WP_143338755.1 or WP_102227597.1

34. CDP-diacylglycerol synthetase (n-C12:0) (rxn08306_c0), EC 2.7.7.41
   CTP + 1,2-didodecanoyl-sn-glycerol 3-phosphate → CDP-1,2-didodecanoylglycerol + PPi + H+  (cytosol)
   Genes: WP_092084791.1

35. Phosphatidylglycerol synthase (n-C12:0) (rxn09108_c0), EC 2.7.8.5
   Glycerol-3-phosphate + CDP-1,2-didodecanoylglycerol ⇌ Phosphatidylglycerophosphate didodecanoyl + CMP  (cytosol)
   Genes: WP_092086613.1

36. glycerol-3-phosphate acyltransferase (C12:0) (rxn08546_c0), EC 2.3.1.15
   Glycerol-3-phosphate + Dodecanoyl-ACP → ACP + 1-dodecanoyl-sn-glycerol 3-phosphate  (cytosol)
   Genes: WP_143338755.1 or WP_102227597.1

37. CDP-diacylglycerol synthetase (n-C16:1) (rxn08310_c0), EC 2.7.7.41
   1,2-dihexadec-9-enoyl-sn-glycerol 3-phosphate + CTP → CDP-1,2-dihexadec-9-enoylglycerol + PPi + H+  (cytosol)
   Genes: WP_092084791.1

38. Phosphatidylglycerol synthase (n-C16:1) (rxn09112_c0), EC 2.7.8.5
   Glycerol-3-phosphate + CDP-1,2-dihexadec-9-enoylglycerol ⇌ Phosphatidylglycerophosphate dihexadec-9-enoyl + CMP  (cytosol)
   Genes: WP_092086613.1

39. CDP-diacylglycerol synthetase (n-C14:0) (rxn08307_c0), EC 2.7.7.41
   CTP + 1,2-ditetradecanoyl-sn-glycerol 3-phosphate → PPi + H+ + CDP-1,2-ditetradecanoylglycerol  (cytosol)
   Genes: WP_092084791.1

40. Phosphatidylglycerol synthase (n-C14:0) (rxn09109_c0), EC 2.7.8.5
   CDP-1,2-ditetradecanoylglycerol + Glycerol-3-phosphate ⇌ Phosphatidylglycerophosphate ditetradecanoyl + CMP  (cytosol)
   Genes: WP_092086613.1

41. 12-methyl-3-hydroxy-tetra-decanoyl-ACP hydro-lyase (rxn05377_c0), EC 4.2.1.0
   12-methyl-3-hydroxy-tetra-decanoyl-ACP ⇌ 12-methyl-trans-tetra-dec-2-enoyl-ACP + H2O  (cytosol)
   Genes: WP_092084354.1

42. diacylglycerol kinase (n-C14:1) (rxn08296_c0), EC 2.7.1.107
   1,2-Diacyl-sn-glycerol ditetradec-7-enoyl + ATP → 1,2-ditetradec-7-enoyl-sn-glycerol 3-phosphate + ADP  (cytosol)
   Genes: WP_102227713.1

43. anteisoheptadecanoyl-Diacylglycerol kinase (rxn10254_c0), EC 2.7.1.107
   1,2-Dianteisoheptadecanoyl-sn-glycerol + ATP ⇌ 1,2-dianteisoheptadecanoyl-sn-glycerol 3-phosphate + ADP  (cytosol)
   Genes: WP_102227713.1

44. anteisoheptadecanoyl-phosphatidate cytidylyltransferase (rxn10221_c0), EC 2.7.7.41
   CTP + 1,2-dianteisoheptadecanoyl-sn-glycerol 3-phosphate → CDP-1,2-dianteisoheptadecanoylglycerol + PPi + H+  (cytosol)
   Genes: WP_092084791.1

45. anteisoheptadecanoyl-CDPdiacylglycerol:sn-glycerol-3-phosphate 3-phosphatidyltransferase (rxn10260_c0), EC 2.7.8.5
   Glycerol-3-phosphate + CDP-1,2-dianteisoheptadecanoylglycerol ⇌ Dianteisoheptadecanoylphosphatidylglycerophosphate + CMP  (cytosol)
   Genes: WP_092086613.1

46. isoheptadecanoyl-1-acylglycerol-3-phosphate O-acyltransferase (rxn10214_c0), EC 2.3.1.51
   fa11coa + 1-isoheptadecanoyl-sn-glycerol 3-phosphate → 1,2-diisoheptadecanoyl-sn-glycerol 3-phosphate + CoA + H+  (cytosol)
   Genes: WP_092087058.1

47. isoheptadecanoyl-Diacylglycerol kinase (rxn10253_c0), EC 2.7.1.107
   1,2-Diisoheptadecanoyl-sn-glycerol + ATP ⇌ ADP + 1,2-diisoheptadecanoyl-sn-glycerol 3-phosphate  (cytosol)
   Genes: WP_102227713.1

48. isoheptadecanoyl-phosphatidate cytidylyltransferase (rxn10220_c0), EC 2.7.7.41
   CTP + 1,2-diisoheptadecanoyl-sn-glycerol 3-phosphate → PPi + H+ + CDP-1,2-diisoheptadecanoylglycerol  (cytosol)
   Genes: WP_092084791.1

49. isoheptadecanoyl-CDPdiacylglycerol:sn-glycerol-3-phosphate 3-phosphatidyltransferase (rxn10259_c0), EC 2.7.8.5
   CDP-1,2-diisoheptadecanoylglycerol + Glycerol-3-phosphate ⇌ Diisoheptadecanoylphosphatidylglycerophosphate + CMP  (cytosol)
   Genes: WP_092086613.1

50. Glycerophosphodiester phosphodiesterase (Glycerophosphoglycerol) (rxn08669_c0), EC 3.1.4.46
   Glycerophosphoglycerol + H2O → Glycerol + H+ + Glycerol-3-phosphate  (cytosol)
   Genes: WP_102227446.1

51. isopentadecanoyl-CDPdiacylglycerol:sn-glycerol-3-phosphate 3-phosphatidyltransferase (rxn10262_c0), EC 2.7.8.5
   Glycerol-3-phosphate + CDP-1,2-diisopentadecanoylglycerol ⇌ Diisopentadecanoylphosphatidylglycerophosphate + CMP  (cytosol)
   Genes: WP_092086613.1

52. anteisopentadecanoyl-CDPdiacylglycerol:sn-glycerol-3-phosphate 3-phosphatidyltransferase (rxn10263_c0), EC 2.7.8.5
   CDP-1,2-dianteisopentadecanoylglycerol + Glycerol-3-phosphate ⇌ Dianteisopentadecanoylphosphatidylglycerophosphate + CMP  (cytosol)
   Genes: WP_092086613.1

53. Phosphatidylglycerol synthase (n-C16:0) (rxn09111_c0), EC 2.7.8.5
   CDP-1,2-dihexadecanoylglycerol + Glycerol-3-phosphate ⇌ Phosphatidylglycerophosphate dihexadecanoyl + CMP  (cytosol)
   Genes: WP_092086613.1

54. Phosphatidylglycerol synthase (n-C18:1) (rxn09114_c0), EC 2.7.8.5
   CDP-1,2-dioctadec-11-enoylglycerol + Glycerol-3-phosphate ⇌ Phosphatidylglycerophosphate dioctadec-11-enoyl + CMP  (cytosol)
   Genes: WP_092086613.1

55. isohexadecanoyl-CDPdiacylglycerol:sn-glycerol-3-phosphate 3-phosphatidyltransferase (rxn10264_c0), EC 2.7.8.5
   Glycerol-3-phosphate + CDP-1,2-diisohexadecanoylglycerol ⇌ Diisohexadecanoylphosphatidylglycerophosphate + CMP  (cytosol)
   Genes: WP_092086613.1

56. Phosphatidylglycerol synthase (n-C18:0) (rxn09113_c0), EC 2.7.8.5
   Glycerol-3-phosphate + CDP-1,2-dioctadecanoylglycerol ⇌ Phosphatidylglycerophosphate dioctadecanoyl + CMP  (cytosol)
   Genes: WP_092086613.1

57. phosphatidylglycerol phosphate phosphatase (n-C18:0) (rxn09106_c0), EC 3.1.3.27
   H2O + Phosphatidylglycerophosphate dioctadecanoyl → Phosphate + H+ + Phosphatidylglycerol dioctadecanoyl  (cytosol)

58. stearoyl-cardiolipin synthase (rxn10336_c0)
   2 Phosphatidylglycerol dioctadecanoyl → Glycerol + Stearoylcardiolipin (B. subtilis)  (cytosol)

59. Glycerophosphodiester phosphodiesterase (Glycerophosphoserine) (rxn08668_c0), EC 3.1.4.46
   Glycerophosphoserine + H2O ⇌ L-Serine + H+ + Glycerol-3-phosphate  (cytosol)
   Genes: WP_102227446.1

60. Phosphatidylserine syntase (n-C18:0) (rxn09210_c0), EC 2.7.8.8
   L-Serine + CDP-1,2-dioctadecanoylglycerol → CMP + 2 H+ + phosphatidylserine dioctadecanoyl  (cytosol)

61. Phosphatidylserine decarboxylase (n-C18:0) (rxn09202_c0), EC 4.1.1.65
   phosphatidylserine dioctadecanoyl + 2 H+ → CO2 + phosphatidylethanolamine dioctadecanoyl  (cytosol)

62. glycerol-3-phosphate acyltransferase (C16:0) (rxn08549_c0), EC 2.3.1.15
   2 H+ + Glycerol-3-phosphate + Palmitoyl-ACP → ACP + 1-hexadecanoyl-sn-glycerol 3-phosphate  (cytosol)
   Genes: WP_143338755.1 or WP_102227597.1

63. 1-hexadecanoyl-sn-glycerol 3-phosphate O-acyltransferase (n-C16:0) (rxn08086_c0), EC 2.3.1.51
   Palmitoyl-ACP + 1-hexadecanoyl-sn-glycerol 3-phosphate + H+ → ACP + 1,2-dihexadecanoyl-sn-glycerol 3-phosphate  (cytosol)
   Genes: WP_092087058.1

64. CDP-diacylglycerol synthetase (n-C16:0) (rxn08309_c0), EC 2.7.7.41
   CTP + 1,2-dihexadecanoyl-sn-glycerol 3-phosphate → PPi + H+ + CDP-1,2-dihexadecanoylglycerol  (cytosol)
   Genes: WP_092084791.1

65. palmitoyl-1-acylglycerol-3-phosphate O-acyltransferase (rxn10211_c0), EC 2.3.1.51
   Palmitoyl-CoA + 1-hexadecanoyl-sn-glycerol 3-phosphate → CoA + 1,2-dihexadecanoyl-sn-glycerol 3-phosphate  (cytosol)
   Genes: WP_092087058.1

66. isotetradecanoyl-CDPdiacylglycerol:sn-glycerol-3-phosphate 3-phosphatidyltransferase (rxn10261_c0), EC 2.7.8.5
   Glycerol-3-phosphate + CDP-1,2-diisotetradecanoylglycerol ⇌ Diisotetradecanoylphosphatidylglycerophosphate + CMP  (cytosol)
   Genes: WP_092086613.1

67. 7-methyl-3-hydroxy-octanoyl-ACP hydro-lyase (rxn05390_c0), EC 4.2.1.0
   7-methyl-3-hydroxy-octanoyl-ACP ⇌ 7-methyl-trans-oct-2-enoyl-ACP + H2O  (cytosol)
   Genes: WP_092084354.1

68. NAD kinase (dTTP) (rxn10060_c0), EC 2.7.1.23
   TTP + NAD → NADP + dTDP + H+  (cytosol)
   Genes: WP_092083839.1

69. palmitoyl-lipoteichoic acid synthesis (n=24), linked, N-acetylglucosamine substituted (rxn10307_c0), EC 2.7.8.-
   Palmitoyllipoteichoic acid (n=24), linked, unsubstituted + 24 UDP-N-acetylglucosamine ⇌ Palmitoyllipoteichoic acid (n=24), linked, N-acetyl-D-glucosamine + 24 UDP  (cytosol)
   Genes: WP_102227461.1

70. methionyl aminopeptidase (rxn12638_c0)
   gly-pro-L + H2O → L-Proline + Glycine  (cytosol)
   Genes: WP_102227648.1 or WP_092083912.1 or WP_092084426.1

71. lactate oxidation (rxn08792_c0), EC 1.1.2.3
   L-Lactate + Ubiquinone-8 → Ubiquinol-8 + Pyruvate  (cytosol)
   Genes: WP_092084797.1

72. UTP:pyruvate 2-O-phosphotransferase (rxn00460_c0), EC 2.7.1.40
   UTP + Pyruvate → UDP + Phosphoenolpyruvate + H+  (cytosol)
   Genes: WP_102227285.1

73. CTP:pyruvate 2-O-phosphotransferase (rxn00411_c0), EC 2.7.1.40
   Pyruvate + CTP → Phosphoenolpyruvate + H+ + CDP  (cytosol)
   Genes: WP_102227285.1

74. pyruvate carboxylase (rxn11274_c0)
   H2O + ATP + CO2 + Pyruvate → ADP + Phosphate + Oxaloacetate + 2 H+  (cytosol)

75. isopentadecanoyl-Diacylglycerol kinase (rxn10256_c0), EC 2.7.1.107
   1,2-Diisopentadecanoyl-sn-glycerol + ATP ⇌ 1,2-diisopentadecanoyl-sn-glycerol 3-phosphate + ADP  (cytosol)
   Genes: WP_102227713.1

76. isopentadecanoyl-phosphatidate cytidylyltransferase (rxn10223_c0), EC 2.7.7.41
   CTP + 1,2-diisopentadecanoyl-sn-glycerol 3-phosphate → PPi + H+ + CDP-1,2-diisopentadecanoylglycerol  (cytosol)
   Genes: WP_092084791.1

77. anteisopentadecanoyl-lipoteichoic acid synthesis (n=24), linked, N-acetylglucosamine substituted (rxn10314_c0), EC 2.7.8.-
   Anteisopentadecanoyllipoteichoic acid (n=24), linked, unsubstituted + 24 UDP-N-acetylglucosamine ⇌ Anteisopentadecanoyllipoteichoic acid (n=24), linked, N-acetyl-D-glucosamine + 24 UDP  (cytosol)
   Genes: WP_102227461.1

78. stearoyl-1-acylglycerol-3-phosphate O-acyltransferase (rxn10213_c0), EC 2.3.1.51
   strcoa + 1-octadecanoyl-sn-glycerol 3-phosphate + H+ → 1,2-dioctadecanoyl-sn-glycerol 3-phosphate + CoA  (cytosol)
   Genes: WP_092087058.1

79. CDP-diacylglycerol synthetase (n-C18:0) (rxn08311_c0), EC 2.7.7.41
   CTP + 1,2-dioctadecanoyl-sn-glycerol 3-phosphate → CDP-1,2-dioctadecanoylglycerol + PPi + H+  (cytosol)
   Genes: WP_092084791.1

80. diacylglycerol kinase (n-C18:1) (rxn08300_c0), EC 2.7.1.107
   1,2-Diacyl-sn-glycerol dioctadec-11-enoyl + ATP ⇌ 1,2-dioctadec-11-enoyl-sn-glycerol 3-phosphate + ADP  (cytosol)
   Genes: WP_102227713.1

81. CDP-diacylglycerol synthetase (n-C18:1) (rxn08312_c0), EC 2.7.7.41
   CTP + 1,2-dioctadec-11-enoyl-sn-glycerol 3-phosphate → PPi + H+ + CDP-1,2-dioctadec-11-enoylglycerol  (cytosol)
   Genes: WP_092084791.1

82. diacylglycerol kinase (n-C16:0) (rxn08297_c0), EC 2.7.1.107
   1,2-Diacyl-sn-glycerol dihexadecanoyl + ATP → 1,2-dihexadecanoyl-sn-glycerol 3-phosphate + ADP  (cytosol)
   Genes: WP_102227713.1

83. guanylate kinase (GMP:dATP) (rxn09562_c0)
   dATP + H+ + GMP ⇌ dADP + GDP  (cytosol)
   Genes: WP_102227607.1

84. 6-methyl-3-hydroxy-octanoyl-ACP hydro-lyase (rxn05365_c0), EC 4.2.1.0
   6-methyl-3-hydroxy-octanoyl-ACP ⇌ 6-methyl-trans-oct-2-enoyl-ACP + H2O  (cytosol)
   Genes: WP_092084354.1

85. RNA transcription (rxn13784_c0)
   → RNA transcription  (cytosol)
   Genes: (WP_102228068.1 or WP_102228067.1) and WP_092086909.1 and WP_092085510.1 and WP_092084943.1 and WP_092085918.1 and WP_092083708.1 and (WP_102228068.1 or WP_102228067.1) and WP_102228119.1 and WP_092085920.1

86. murein D,D-carboxypeptidase (murein5p4p) (periplasm) (rxn08893_c0), EC 3.4.16.4
   two linked disacharide pentapeptide and tetrapeptide murein units (uncrosslinked, middle of chain) + H2O ⇌ D-Alanine + two linked disacharide tetrapeptide murein units (uncrosslinked, middle of chain)  (cytosol)
   Genes: WP_102227560.1 or WP_145997779.1

87. UDP-N-acetylmuramoyl-L-alanyl-D-gamma-glutamyl-meso-2,6-diaminopimelate-D-alanine L,D-carboxypeptidase (rxn09359_c0)
   UDP-N-acetylmuramoyl-L-alanyl-D-gamma-glutamyl-meso-2,6-diaminopimelate-D-alanine + H2O ⇌ UDP-N-acetylmuramoyl-L-alanyl-D-gamma-glutamyl-meso-2-6-diaminopimelate + D-Alanine  (cytosol)
   Genes: WP_219721664.1